UDP-N-acetyl-D-galactosamine biosynthesis II in an organism or community that the file does not name
Subsystem of output_orthofinder_from_HS (PaulineGHG/aucomana), a genome-scale metabolic model of an organism or community that the file does not name. It holds 4 reactions and 4 genes.

1. glucokinase
   D-glucopyranose + ATP → D-glucopyranose 6-phosphate + ADP + H+  (cytosol)
   Genes: EC042_2607

2. glucose-6-phosphate isomerase
   D-glucopyranose 6-phosphate ⇌ β-D-fructofuranose 6-phosphate  (cytosol)
   Genes: EC042_4395

3. glucosamine-6-phosphate isomerase/6-phosphogluconolactonase
   α-D-glucosamine 6-phosphate + H2O ⇌ β-D-fructofuranose 6-phosphate + ammonium  (cytosol)
   Genes: EC042_0706

4. UDP-N-acetylglucosamine diphosphorylase/glucosamine-1-phosphate N-acetyltransferase
   UTP + H+ + N-acetyl-α-D-glucosamine 1-phosphate → UDP-N-acetyl-α-D-glucosamine + diphosphate  (cytosol)
   Genes: EC042_4116

Genes: EC042_2607, EC042_0706, EC042_4116, EC042_4395